AGORA2 Klebsiella pneumoniae subsp pneumoniae KPNIH18: Glutathione metabolism
Organism: Klebsiella pneumoniae subsp pneumoniae KPNIH18
13 reactions and 27 genes.
Reactions are grouped by the subsystem they have in other AGORA2 strains.

reaction | equation | compartment | EC | gene rule | PMID
Alanyl Aminopeptidase (Cys-Gly) | L-cysteinylglycine + H2O => L-cysteine + Glycine | cytoplasm | 3.4.11.1, 3.4.11.2, 3.4.11.23, 3.4.13.-, 3.4.13.18 | KPNIH18_RS09395 or WP_002904806.1 or KPNIH18_RS15200 or KPNIH18_RS13470 or KPNIH18_RS04885 or KPNIH18_RS06560 or KPNIH18_RS09035 or KPNIH18_RS07710 or KPNIH18_RS09035 | -
Gamma-Glutamylcysteine Synthetase | ATP + L-cysteine + L-glutamate => ADP + gamma-L-Glutamyl-L-cysteine + H+ + phosphate | cytoplasm | 6.3.2.2 | KPNIH18_RS23870 or WP_002914353.1 | -
Glutathione Synthetase | ATP + gamma-L-Glutamyl-L-cysteine + Glycine => ADP + Reduced glutathione + H+ + phosphate | cytoplasm | 6.3.2.3 | KPNIH18_RS18315 | -
Glutathione: 15-HPETE oxidoreductase | 15(S)-HPETE(1-) + 2 Reduced glutathione <=> Oxidized glutathione + H2O + (15S)-15-Hydroxy-5,8,11-cis-13-trans-eicosatetraenoate | cytoplasm | - | KPNIH18_RS14475 or WP_002901230.1 or WP_002909084.1 | -
glutathione disulfide reductase | 2 Reduced glutathione + NADP+ <=> Oxidized glutathione + H+ + NADPH | cytoplasm | 1.8.1.7 | KPNIH18_RS17255 | -
Glutathione Peroxidase | 2 Reduced glutathione + Hydrogen peroxide => Oxidized glutathione + 2 H2O | cytoplasm | 1.11.1.9 | KPNIH18_RS14475 or WP_002901230.1 or WP_002909084.1 or KPNIH18_RS14475 or WP_002901230.1 or WP_002909084.1 | -
Glutathione:poly(4-glutamyl-cysteinyl)glycine 4-glutamylcysteinyltransferase | (gamma-Glutamylcysteine)n-glycine + Reduced glutathione <=> [Glu(-Cys)]n+1-Gly + Glycine | cytoplasm | - | WP_004151873.1 or WP_004151413.1 | -
(5-L-Glutamyl)-L-Amino-Acid 5-Glutamyltransferase (Cyclizing) | gamma-L-Glutamyl-L-cysteine => 5-oxoprolinate + L-cysteine | cytoplasm | 2.3.2.4 | WP_002886724.1 or WP_002910650.1 | -
5-Oxoproline Amidohydrolase (ATP-Hydrolysing) (Ir) | 5-oxoprolinate + ATP + 2 H2O => ADP + L-glutamate + H+ + phosphate | cytoplasm | 3.5.2.9 | WP_004151024.1 or WP_002916572.1 or KPNIH18_RS18275 | -
(5-Glutamyl)-peptide:amino-acid 5-glutamyltransferase | L-3-Cyanoalanine + L-glutamate + H+ <=> gamma-Glutamyl-beta-cyanoalanine + H2O | cytoplasm | 2.3.2.2 | KPNIH18_RS16970 or KPNIH18_RS07940 | -
(5-Glutamyl)-peptide:amino-acid 5-glutamyltransferase | L-3-Cyanoalanine + L-glutamate + 2 H+ => gamma-Glutamyl-3-aminopropiononitrile + CO2 + H2O | cytoplasm | 2.3.2.2 | KPNIH18_RS07940 or KPNIH18_RS16970 | -
Gamma-glutamyltransferase | L-cysteinylglycine + L-glutamate => Reduced glutathione + H2O | cytoplasm | 2.3.2.2 | KPNIH18_RS07940 or KPNIH18_RS16970 | -
trypanothione:hydroperoxide oxidoreductase | N1,N8-Bis(glutathionyl)spermidine + Hydroperoxide <=> H2O + ROH + Trypanothione disulfide | cytoplasm | - | WP_002906030.1 or WP_002890386.1 or WP_002913805.1 | -

Genes: KPNIH18_RS16970, KPNIH18_RS07940, KPNIH18_RS09395, WP_002904806.1, KPNIH18_RS15200, KPNIH18_RS13470, KPNIH18_RS04885, KPNIH18_RS06560, KPNIH18_RS09035, KPNIH18_RS07710, KPNIH18_RS23870, WP_002914353.1, KPNIH18_RS14475, WP_002901230.1, WP_002909084.1, KPNIH18_RS17255, KPNIH18_RS18315, WP_004151024.1, WP_002916572.1, KPNIH18_RS18275, WP_004151873.1, WP_004151413.1, WP_002906030.1, WP_002890386.1, WP_002913805.1, WP_002886724.1, WP_002910650.1